SRR9220620.asm1 (Gibbons-Lab/2021_microbiome_course_data): Phenylalanine, tyrosine and tryptophan biosynthesis
Organism: an organism or community that the file does not name
8 reactions and 8 genes.
The model file names no subsystems; reactions are grouped by the subsystem or pathway that their identifiers have in BiGG, VMH, KEGG or MetaCyc, so a group may be only a fragment of its pathway.

1. Anthranilate synthase 2, EC 4.1.3.27
   Chorismate + Ammonium -> Anthranilate + H2O + H+ + Pyruvate  (cytosol)
   Genes: k141_39_23 or k141_42_92 or (k141_39_23 and k141_42_92) or (k141_42_91 and k141_42_92)

2. Prephenate transaminase
   L-Glutamate + H+ + Prephenate <-> L-Arogenate + 2-Oxoglutarate  (cytosol)
   Genes: k141_92_47

3. L-Arogenate hydro-lyase, EC 4.2.1.51, 4.2.1.91
   L-Arogenate -> CO2 + H2O + L-Phenylalanine  (cytosol)
   Genes: k141_16_23

4. Phenylalanine racemase
   L-Phenylalanine <-> D-phenylalanine + 2 H+  (cytosol)

5. Quinate dehydrogenase  pyrroloquinoline quinone, EC 1.1.5.8, 1.1.99.25
   Pyrroloquinoline-quinone + Quinate <-> 3-Dehydroquinate + Reduced pyrroloquinoline-quinone  (cytosol)
   Genes: k141_114_104

6. Quinate dehydrogenase  NADP
   NADP+ + Quinate <-> 3-Dehydroquinate + H+ + NADPH  (cytosol)
   Genes: k141_168_3

7. QSDH
   Pyrroloquinoline-quinone + Shikimate <-> 3-Dehydroshikimate + Reduced pyrroloquinoline-quinone  (cytosol)
   Genes: k141_114_104

8. SKDH_1
   3-Dehydroshikimate + H+ + NADH -> NAD+ + Shikimate  (cytosol)
   Genes: k141_26_2

Genes: k141_39_23, k141_42_92, k141_42_91, k141_92_47, k141_16_23, k141_114_104, k141_168_3, k141_26_2